One subsystem of AGORA2 Shigella flexneri VA 6, a genome-scale metabolic model of Shigella flexneri VA 6, version 2.01: 6 reactions and 4 genes.

- L-ascorbate-6-phosphate + Water -> 3-keto-L-gulonate-6-phosphate + proton in the cytosol. L-ascorbate 6-phosphate lactonase (EC 3.1.1.-), encoded by SFVA6_RS16790.
- D-Galactarate -> 5-Dehydro-4-deoxy-D-glucarate + Water in the cytosol. galactarate dehydratase (EC 4.2.1.42), encoded by SFVA6_RS04560.
- 5-Dehydro-4-deoxy-D-glucarate -> 2-Hydroxy-3-oxopropanoate + Pyruvate in the cytosol. 5-dehydro-4-deoxyglucarate aldolase (EC 4.1.2.20), encoded by SFVA6_RS04550.
- 2-Hydroxy-3-oxopropanoate + Pyruvate <-> 2-Dehydro-3-deoxy-D-glucarate in the cytosol. 2-dehydro-3-deoxyglucarate aldolase (EC 4.1.2.20), encoded by SFVA6_RS04550.
- D-glucarate(2-) -> 5-Dehydro-4-deoxy-D-glucarate + Water in the cytosol. glucarate dehydratase (EC 4.2.1.40), encoded by SFVA6_RS05985.
- D-glucarate(2-) -> 2-Dehydro-3-deoxy-D-glucarate + Water in the cytosol. D-glucarate hydro-lyase (EC 4.2.1.40), encoded by SFVA6_RS05985.

Genes: SFVA6_RS04550, SFVA6_RS16790, SFVA6_RS04560, SFVA6_RS05985

Subsystem: Ascorbate and aldarate metabolism